One subsystem of AGORA2 Escherichia coli MP021017 10, a genome-scale metabolic model of Escherichia coli MP021017 10, version 2.01: 185 reactions and 4 genes.

1. 1-hydroxy S-ibuprofen beta-glucuronidase
   1-hydroxy S-ibuprofen-glucuronide + H2O => 1-hydroxy S-ibuprofen + D-glucuronate + H+  (cytosol)
   Genes: 1116064.3.1928_56.peg

2. 1-OH-midazolam-glucuronide beta-glucuronidase
   1-OH-midazolam-glucuronide + H2O => 1-OH-midazolam + D-glucuronate  (cytosol)
   Genes: 1116064.3.1928_56.peg

3. 2-hydroxy-atorvastatin-acyl-glucuronide beta-glucuronidase
   2-hydroxy-atorvastatin-acyl-glucuronide + H2O => 2-hydroxy-atorvastatin-acid / ortho-hydroxy-atorvastatin acid + D-glucuronate + H+  (cytosol)
   Genes: 1116064.3.1928_56.peg

4. 2-hydroxy-atorvastatin-lactone-glucuronide beta-glucuronidase
   2-hydroxy-atorvastatin-lactone-glucuronide + H2O => 2-hydroxy-atorvastatin-lactone / ortho-hydroxy-atorvastatin lactone + D-glucuronate  (cytosol)
   Genes: 1116064.3.1928_56.peg

5. 2-hydroxy-S-ibuprofen beta-glucuronidase
   2-hydroxy S-ibuprofen-glucuronide + H2O => 2-hydroxy-S-ibuprofen + D-glucuronate + H+  (cytosol)
   Genes: 1116064.3.1928_56.peg

6. 2-Hydroxy Carbamazepine Glucuronide beta-glucuronidase
   2-Hydroxy Carbamazepine Glucuronide + H2O => 2-Hydroxycarbamazepine + D-glucuronate  (cytosol)
   Genes: 1116064.3.1928_56.peg

7. 2-Hydroxymetronidazole Glucuronide beta-glucuronidase
   2-Hydroxymetronidazole Glucuronide + H2O => 2-Hydroxymetronidazole + D-glucuronate  (cytosol)
   Genes: 1116064.3.1928_56.peg

8. 3-hydroxy S-ibuprofen beta-glucuronidase
   3-hydroxy S-ibuprofen-glucuronide + H2O => 3-hydroxy S-ibuprofen + D-glucuronate + H+  (cytosol)
   Genes: 1116064.3.1928_56.peg

9. 3-Hydroxy Carbamazepine Glucuronide beta-glucuronidase
   3-Hydroxy Carbamazepine Glucuronide + H2O => 3-Hydroxycarbamazepine + D-glucuronate  (cytosol)
   Genes: 1116064.3.1928_56.peg

10. 3-Hydroxydesloratadine Glucuronide beta-glucuronidase
   3-Hydroxydesloratadine Glucuronide + H2O => 3-Hydroxydesloratadine + D-glucuronate  (cytosol)
   Genes: 1116064.3.1928_56.peg

11. 3-Hydroxy N-Desethylamiodarone Glucuronide (3-Hydroxy_MDEA_Glc) (M15) beta-glucuronidase
   3-Hydroxy N-Desethylamiodarone Glucuronide (3-Hydroxy_MDEA_Glc) (M15) + H2O => 3-Hydroxy N-Desethylamiodarone (3-Hydroxy_MDEA) (M8) + D-glucuronate  (cytosol)
   Genes: 1116064.3.1928_56.peg

12. 3-Hydroxymorphinan O-Glucuronide beta-glucuronidase
   3-Hydroxymorphinan O-Glucuronide + H2O => 3-Hydroxymorphinan + D-glucuronate  (cytosol)
   Genes: 1116064.3.1928_56.peg

13. 4-Dehydroxytempol 1-O-Glucuronide beta-glucuronidase
   4-Dehydroxytempol 1-O-Glucuronide + H2O => 4-Dehydroxytempol + D-glucuronate + H+  (cytosol)
   Genes: 1116064.3.1928_56.peg

14. 4-OH-midazolam-glucuronide beta-glucuronidase
   4-OH-midazolam-glucuronide + H2O => 4-OH-midazolam + D-glucuronate  (cytosol)
   Genes: 1116064.3.1928_56.peg

15. 4-Hydroxydiclofenac Glucuronide beta-glucuronidase
   4-Hydroxydiclofenac Glucuronide + H2O => 4-Hydroxydiclofenac + D-glucuronate + H+  (cytosol)
   Genes: 1116064.3.1928_56.peg

16. 4-Hydroxybenzyl Ketoprofen Glucuronide beta-glucuronidase
   4-Hydroxybenzyl Ketoprofen Glucuronide + H2O => 4-Hydroxybenzyl Ketoprofen + D-glucuronate + H+  (cytosol)
   Genes: 1116064.3.1928_56.peg

17. 4-Hydroxy Levamisole Glucuronide beta-glucuronidase
   4-Hydroxy Levamisole Glucuronide + H2O => 4-Hydroxy Levamisole (M1) + D-glucuronate  (cytosol)
   Genes: 1116064.3.1928_56.peg

18. 4-Hydroxymethamphetamine Glucuronide beta-glucuronidase
   4-Hydroxymethamphetamine Glucuronide + H2O => 4-Hydroxymethamphetamine + D-glucuronate + H+  (cytosol)
   Genes: 1116064.3.1928_56.peg

19. 4-Hydroxypropranolol Glucuronide beta-glucuronidase
   4-Hydroxypropranolol Glucuronide + H2O => 4-Hydroxypropanolol + D-glucuronate  (cytosol)
   Genes: 1116064.3.1928_56.peg

20. 4-Hydroxy Triazolam Glucuronide beta-glucuronidase
   4-Hydroxy Triazolam Glucuronide + H2O => 4-Hydroxytriazolam + D-glucuronate  (cytosol)
   Genes: 1116064.3.1928_56.peg

21. 4-Hydroxyvoriconazole Glucuronide beta-glucuronidase
   4-Hydroxyvoriconazole Glucuronide + H2O => 4-Hydroxyvoriconazole + D-glucuronate + H+  (cytosol)
   Genes: 1116064.3.1928_56.peg

22. Dihydrouracil Dehydrogenase (NADP) (5,6-dihydro-fluorouracil)
   5,6-Dihydro-5-fluorouracil + NADP+ <=> 5-Fluorouracil + H+ + NADPH  (cytosol)
   Genes: 1116064.3.1122_36.peg

23. 5-hydroxy-fluvastatin-glucuronide beta-glucuronidase
   5-hydroxy-fluvastatin-glucuronide + H2O => 5-hydroxy-fluvastatin + D-glucuronate  (cytosol)
   Genes: 1116064.3.1928_56.peg

24. 5-Hydroxy-Sulfapyridine-O-Glucuronide beta-glucuronidase
   5-Hydroxy-Sulfapyridine-O-Glucuronide + H2O => 5-Hydroxy-Sulfapyridine + D-glucuronate + H+  (cytosol)
   Genes: 1116064.3.1928_56.peg

25. 6-beta-OH-gliclazide-glucuronide beta-glucuronidase
   6-beta-OH-gliclazide-glucuronide + H2O => 6-beta-OH-gliclazide + D-glucuronate  (cytosol)
   Genes: 1116064.3.1928_56.peg

26. 6-hydroxy-fluvastatin-glucuronide beta-glucuronidase
   6-hydroxy-fluvastatin-glucuronide + H2O => 6-hydroxy-fluvastatin + D-glucuronate  (cytosol)
   Genes: 1116064.3.1928_56.peg

27. 7-beta-OH-gliclazide beta-glucuronidase
   7-beta-OH-gliclazide-glucuronide + H2O => 7-beta-OH-gliclazide + D-glucuronate  (cytosol)
   Genes: 1116064.3.1928_56.peg

28. 7-hydroxy-Efavirenz Glucuronide beta-glucuronidase
   7-hydroxy-Efavirenz Glucuronide + H2O => 7-hydroxy-Efavirenz + D-glucuronate + H+  (cytosol)
   Genes: 1116064.3.1928_56.peg

29. 8 14-Dihydroxyefavirenz Glucuronide beta-glucuronidase
   8,14-Dihydroxyefavirenz Glucuronide + H2O => 8,14-Dihydroxyefavirenz + D-glucuronate + H+  (cytosol)
   Genes: 1116064.3.1928_56.peg

30. 8-hydroxy-Efavirenz Glucuronide beta-glucuronidase
   8-hydroxy-Efavirenz Glucuronide + H2O => 8-hydroxy-Efavirenz + D-glucuronate + H+  (cytosol)
   Genes: 1116064.3.1928_56.peg

31. 5-aminosalicylic acid acetylation
   5-Aminosalicylic Acid (Mesalamine) + Acetyl-CoA => N-Acetyl-5-Aminosalicylic Acid + CoA  (cytosol)
   Genes: 1116064.3.2379_48.peg

32. Acetaminophen glucuronide beta-glucuronidase
   Acetaminophen glucuronide + H2O => acetaminophen/ paracetamol + D-glucuronate  (cytosol)
   Genes: 1116064.3.1928_56.peg

33. Acetaminophen Glucuronide beta-glucuronidase
   Acetaminophen Glucuronide + H2O => acetaminophen/ paracetamol + D-glucuronate  (cytosol)
   Genes: 1116064.3.1928_56.peg

34. Acetyl 4-Aminobenzoylglycine Glucuronide beta-glucuronidase
   Acetyl 4-Aminobenzoylglycine Glucuronide + H2O => Acetyl 4-Aminobenzoylglycine + D-glucuronate  (cytosol)
   Genes: 1116064.3.1928_56.peg

35. Glycerone Phosphate Phosphohydrolase (Fostamatinib), periplasmatic
   O2 [periplasm] + R788 (Fostamatinib) [periplasm] => CO2 [periplasm] + H+ [cytosol] + phosphate [cytosol] + R406 [periplasm]

36. 4-Hydroxyalprazolam Glucuronide beta-glucuronidase
   4-Hydroxyalprazolam Glucuronide + H2O => 4-Hydroxyalprazolam + D-glucuronate  (cytosol)
   Genes: 1116064.3.1928_56.peg

37. Alpha-Hydroxyalprazolam Glucuronide beta-glucuronidase
   Alpha-Hydroxyalprazolam Glucuronide + H2O => Alpha-Hydroxyalprazolam + D-glucuronate  (cytosol)
   Genes: 1116064.3.1928_56.peg

38. Desmethylalfentanil Glucuronide (AM14 Glucuronide) beta-glucuronidase
   Desmethylalfentanil Glucuronide (AM14 Glucuronide) + H2O => Desmethylalfentanil (AM14) + D-glucuronate + H+  (cytosol)
   Genes: 1116064.3.1928_56.peg

39. AM1c-glucuronide (cyclosporine) beta-glucuronidase
   AM1c-glucuronide (cyclosporine) + H2O => AM1c (cyclosporine) + D-glucuronate  (cytosol)
   Genes: 1116064.3.1928_56.peg

40. N-(4-Hydroxyphenyl)Propanamide Glucuronide (AM5 Glucuronide) beta-glucuronidase
   N-(4-Hydroxyphenyl)Propanamide Glucuronide (AM5 Glucuronide) + H2O => N-(4-Hydroxyphenyl)Propanamide (AM5) + D-glucuronate + H+  (cytosol)
   Genes: 1116064.3.1928_56.peg

41. Desmethylnoralfentanil Glucuronide (AM6 Glucuronide) beta-glucuronidase
   Desmethylnoralfentanil Glucuronide (AM6 Glucuronide) + H2O => Desmethylnoralfentanil (AM6) + D-glucuronate + H+  (cytosol)
   Genes: 1116064.3.1928_56.peg

42. Carboxylamiodarone Glucuronide (M19) beta-glucuronidase
   Carboxylamiodarone Glucuronide (M19) + H2O => Carboxylamiodarone (M12) + D-glucuronate + H+  (cytosol)
   Genes: 1116064.3.1928_56.peg

43. Amiodarone Glucuronide (M16) beta-glucuronidase
   Amiodarone Glucuronide (M16) + H2O => Amiodarone + D-glucuronate + H+  (cytosol)
   Genes: 1116064.3.1928_56.peg

44. Amantadine M6 Glucuronide beta-glucuronidase
   Amantadine M6 Glucuronide + H2O => Oxidation Product Of M3 M6 + D-glucuronate  (cytosol)
   Genes: 1116064.3.1928_56.peg

45. 4-Aminobenzoylglycine Glucuronide beta-glucuronidase
   4-Aminobenzoylglycine Glucuronide + H2O => 4-Aminobenzoylglycine + D-glucuronate  (cytosol)
   Genes: 1116064.3.1928_56.peg

46. atorvastatin-acyl-glucuronide / G2 beta-glucuronidase
   atorvastatin-acyl-glucuronide / G2 => atorvastatin-lactone + D-glucuronate  (cytosol)
   Genes: 1116064.3.1928_56.peg

47. atorvastatin-ether-glucuronide -G1 beta-glucuronidase
   atorvastatin-ether-glucuronide -G1 + 2 H2O => atorvastatin-acid + 2 D-glucuronate  (cytosol)
   Genes: 1116064.3.1928_56.peg

48. atorvastatin-lactone-ether-glucuronide / G3 beta-glucuronidase
   atorvastatin-lactone-ether-glucuronide / G3 + H2O => atorvastatin-lactone + D-glucuronate  (cytosol)
   Genes: 1116064.3.1928_56.peg

49. Bis-(P-Hydroxy-Phenyl)-Pyridyl-2-Methane Glucuronide beta-glucuronidase
   Bis-(P-Hydroxy-Phenyl)-Pyridyl-2-Methane Glucuronide + H2O => (Bis-(P-Hydroxyphenyl)-Pyridyl-2-Methane + D-glucuronate + H+  (cytosol)
   Genes: 1116064.3.1928_56.peg

50. BILR M10 beta-glucuronidase
   BILR M10 + H2O => BILR 355 + D-glucuronate + H+  (cytosol)
   Genes: 1116064.3.1928_56.peg

51. BILR M12 beta-glucuronidase
   BILR M12 + H2O => BILR M7 + D-glucuronate + H+  (cytosol)
   Genes: 1116064.3.1928_56.peg

52. BILR M15 beta-glucuronidase
   BILR M15 + H2O => BILR M14 + D-glucuronate + H+  (cytosol)
   Genes: 1116064.3.1928_56.peg

53. BILR M16 beta-glucuronidase
   BILR M16 + H2O => BILR 355 + D-glucuronate + H+  (cytosol)
   Genes: 1116064.3.1928_56.peg

54. Bosentan Glucuronide beta-glucuronidase
   Bosentan Glucuronide + H2O => Bosentan + D-glucuronate + H+  (cytosol)
   Genes: 1116064.3.1928_56.peg

55. Benzoic Acid Glucuronide beta-glucuronidase
   Benzoic Acid Glucuronide + H2O => benzoate + D-glucuronate + H+  (cytosol)
   Genes: 1116064.3.1928_56.peg

56. Chloramphenicol Microbiota nitroreduction, periplasmatic
   Chloramphenicol [periplasm] + H+ [cytosol] + NADPH [cytosol] <=> H2O [cytosol] + NADP+ [cytosol] + Nitrosochloramphenicol [periplasm]

57. S-carboxy ibuprofen beta-glucuronidase
   S-carboxy ibuprofen glucuronide + H2O => S-carboxy ibuprofen + D-glucuronate + H+  (cytosol)
   Genes: 1116064.3.1928_56.peg

58. Carbamazepine Glucuronide beta-glucuronidase
   Carbamazepine Glucuronide + H2O => Carbamazepine + D-glucuronate  (cytosol)
   Genes: 1116064.3.1928_56.peg

59. Cytochrome Cbb3 oxidase (Ubiquinol), periplasmatic
   4 H+ [cytosol] + 0.5 O2 [cytosol] + Ubiquinol-8 [cytosol] => H2O [cytosol] + 4 H+ [periplasm] + Ubiquinone-8 [cytosol]

60. CD6168 Glucuronide beta-glucuronidase
   CD6168 Glucuronide + H2O => CD6168 + D-glucuronate + 2 H+  (cytosol)
   Genes: 1116064.3.1928_56.peg

61. Chloramphenicol 3-Glucuronide beta-glucuronidase
   Chloramphenicol 3-Glucuronide + H2O => Chloramphenicol + D-glucuronate  (cytosol)
   Genes: 1116064.3.1928_56.peg

62. Carboxycelecoxib Glucuronide beta-glucuronidase
   Carboxycelecoxib Glucuronide + H2O => Carboxycelecoxib + D-glucuronate + H+  (cytosol)
   Genes: 1116064.3.1928_56.peg

63. Celecoxib Glucuronide beta-glucuronidase
   Celecoxib Glucuronide + H2O => Celecoxib + D-glucuronate  (cytosol)
   Genes: 1116064.3.1928_56.peg

64. Clopidogrel Acyl-Beta-D-Glucuronide beta-glucuronidase
   Clopidogrel Acyl-Beta-D-Glucuronide + H2O => Clopidogrel Carboxylic Acid + D-glucuronate  (cytosol)
   Genes: 1116064.3.1928_56.peg

65. cerivastatin-M1-glucuronide beta-glucuronidase
   cerivastatin-M1-glucuronide + H2O => cerivastatin-M1 + D-glucuronate  (cytosol)
   Genes: 1116064.3.1928_56.peg

66. cerivastatin-M23-glucuronide beta-glucuronidase
   cerivastatin-M23-glucuronide + H2O => cerivastatin-M23 + D-glucuronate  (cytosol)
   Genes: 1116064.3.1928_56.peg

67. Clonazepam Microbiota nitroreduction, periplasmatic
   Clonazepam [periplasm] + 3 H+ [cytosol] + 3 NADPH [cytosol] <=> 7-Aminoclonazepam [periplasm] + 2 H2O [cytosol] + 3 NADP+ [cytosol]

68. Deaminated Amiodarone Glucuronide (M14) beta-glucuronidase
   Deaminated Amiodarone Glucuronide (M14) + H2O => Deaminated Amiodarone (M5) + D-glucuronate  (cytosol)
   Genes: 1116064.3.1928_56.peg

69. Diclofenac Acyl Glucuronide beta-glucuronidase
   Diclofenac Acyl Glucuronide + H2O => Diclofenac + D-glucuronate + H+  (cytosol)
   Genes: 1116064.3.1928_56.peg

70. Di-N-Desethylamiodarone Glucuronide Conjugate (DDEA_Glc) beta-glucuronidase
   Di-N-Desethylamiodarone Glucuronide Conjugate (DDEA_Glc) + H2O => Di-N-Desethylamiodarone (DDEA) + D-glucuronate  (cytosol)
   Genes: 1116064.3.1928_56.peg

71. Desmethylastemozole Glucuronide beta-glucuronidase
   Desmethylastemozole Glucuronide + H2O => Desmethylastemizole + D-glucuronate  (cytosol)
   Genes: 1116064.3.1928_56.peg

72. Digoxin 16-Glucuronide beta-glucuronidase
   Digoxin 16-Glucuronide + H2O => Digoxin + D-glucuronate + H+  (cytosol)
   Genes: 1116064.3.1928_56.peg

73. Deleobuvir Glucuronide beta-glucuronidase
   Deleobuvir Glucuronide + H2O => Deleobuvir + D-glucuronate + 2 H+  (cytosol)
   Genes: 1116064.3.1928_56.peg

74. Donepezil Metabolite M11 beta-glucuronidase
   Donepezil Metabolite M11 + H2O => 6-O-Desmethyldonepezil + D-glucuronate  (cytosol)
   Genes: 1116064.3.1928_56.peg

75. Donepezil Metabolite M12 beta-glucuronidase
   Donepezil Metabolite M12 + H2O => 5-O-Desmethyl Donepezil + D-glucuronate  (cytosol)
   Genes: 1116064.3.1928_56.peg

76. Donepezil Metabolite M13 beta-glucuronidase
   Donepezil Metabolite M13 + H2O => Donepezil Metabolite M9 + D-glucuronate  (cytosol)
   Genes: 1116064.3.1928_56.peg

77. Donepezil Metabolite M14 beta-glucuronidase
   Donepezil Metabolite M14 + H2O => Donepezil Metabolite M9 + D-glucuronate  (cytosol)
   Genes: 1116064.3.1928_56.peg

78. Etravarine Dihydroxylated Glucuronide beta-glucuronidase
   Etravarine Dihydroxylated Glucuronide + H2O => Etravarine Dihydroxylated (M4, M5, M6) + D-glucuronate + H+  (cytosol)
   Genes: 1116064.3.1928_56.peg

79. Dihydroxyvoriconazole Glucuronide beta-glucuronidase
   Dihydroxyvoriconazole Glucuronide + H2O => Dihydroxyvoriconazole + D-glucuronate + H+  (cytosol)
   Genes: 1116064.3.1928_56.peg

80. Dextrorphan O-Glucuronide beta-glucuronidase
   Dextrorphan O-Glucuronide + H2O => Dextrorphan + D-glucuronate + H+  (cytosol)
   Genes: 1116064.3.1928_56.peg

81. Efavirenz Glucuronide beta-glucuronidase
   Efavirenz Glucuronide + H2O => Efavirenz + D-glucuronate + H+  (cytosol)
   Genes: 1116064.3.1928_56.peg

82. Eltrombopag Glucuronide (M2) beta-glucuronidase
   Eltrombopag Glucuronide (M2) + H2O => Eltrombopag + D-glucuronate + H+  (cytosol)
   Genes: 1116064.3.1928_56.peg

83. Eltrombopag M4 (Glucuronide Conjugate) beta-glucuronidase
   Eltrombopag M4 (Glucuronide Conjugate) + H2O => D-glucuronate + H+ + Sb_Y (Intermediate Of M4)  (cytosol)
   Genes: 1116064.3.1928_56.peg

84. Estradiol-17-glucuronide beta-glucuronidase
   17beta-estradiol 3-glucosiduronic acid + H2O => Estradiol c + D-glucuronate + H+  (cytosol)
   Genes: 1116064.3.1928_56.peg

85. Estriol-16-glucuronide beta-glucuronidase
   16-Glucuronide-estriol + H2O => Estriol c + D-glucuronate + H+  (cytosol)
   Genes: 1116064.3.1928_56.peg

86. Estrone-3-glucuronide beta-glucuronidase
   estrone 3-glucosiduronic acid + H2O => Estrone cytosol + D-glucuronate + H+  (cytosol)
   Genes: 1116064.3.1928_56.peg

87. Ezetimibe Glucuronide beta-glucuronidase
   Ezetimibe Glucuronide + H2O => Ezetimibe + D-glucuronate  (cytosol)
   Genes: 1116064.3.1928_56.peg

88. Cytosine Deaminase (5-Fluorocytosine)
   5-Fluorocytosine + H2O + H+ => 5-Fluorouracil + Ammonium  (cytosol)
   Genes: 1116064.3.574.peg

89. Cytosine Deaminase (5-Fluorocytosine), periplasmatic
   5-Fluorocytosine + H2O + H+ => 5-Fluorouracil + Ammonium  (periplasm)

90. fluvstatin-glucuronide beta-glucuronidase
   fluvstatin-glucuronide + H2O => fluvastatin + D-glucuronate  (cytosol)
   Genes: 1116064.3.1928_56.peg

91. des-isopropyl-dihydro-fluvastatin-tetranor-glucuronide beta-glucuronidase
   des-isopropyl-dihydro-fluvastatin-tetranor-glucuronide + H2O => des-isopropyl-dihydro-fluvastatin-tetranor + D-glucuronate  (cytosol)
   Genes: 1116064.3.1928_56.peg

92. Galantamine Glucuronide beta-glucuronidase
   Galantamine Glucuronide + H2O => D-glucuronate + Galantamine  (cytosol)
   Genes: 1116064.3.1928_56.peg

93. Gemfibrozil 1-O-Beta-Glucuronide beta-glucuronidase
   Gemfibrozil 1-O-Beta-Glucuronide + H2O => D-glucuronate + Gemfibrozil + H+  (cytosol)
   Genes: 1116064.3.1928_56.peg

94. M3 Glucuronide beta-glucuronidase
   M3 Glucuronide + H2O => D-glucuronate + Gemfibrozil M3 (Benzoic Acid Metabolite) + H+  (cytosol)
   Genes: 1116064.3.1928_56.peg

95. M2 Glucuronide beta-glucuronidase
   M2 Glucuronide + H2O => D-glucuronate + Gemfibrozil M2 (Benzyl Alcohol Metabolite) + H+  (cytosol)
   Genes: 1116064.3.1928_56.peg

96. M1 Glucuronide beta-glucuronidase
   M1 Glucuronide + H2O => D-glucuronate + Gemfibrozil M1 (4-Ring Hydroxylated Metabolite) + H+  (cytosol)
   Genes: 1116064.3.1928_56.peg

97. glucuronide-thiomethyl-acetaminophen conjugate beta-glucuronidase
   glucuronide-thiomethyl-acetaminophen conjugate + H2O => D-glucuronate + thiomethyl-conjugate-acetaminophen  (cytosol)
   Genes: 1116064.3.1928_56.peg

98. H+/K+ Gastric/Non-Gastric P-ATPase And ABC ATPase, periplasmatic, EC 3.6.3.10, 3.6.3.12
   ATP [cytosol] + H2O [cytosol] + potassium [periplasm] => ADP [cytosol] + H+ [periplasm] + potassium [cytosol] + phosphate [cytosol]

99. Hesperetin 3 7-Diglucuronide beta-glucuronidase
   H2O + Hesperetin 3,7-Diglucuronide => D-glucuronate + Hesperetin 7-O-Glucuronide (Aglycone Of Hesperidin)  (cytosol)
   Genes: 1116064.3.1928_56.peg

100. Hesperetin 7-O-Glucuronide (Aglycone Of Hesperidin) beta-glucuronidase
   H2O + Hesperetin 7-O-Glucuronide (Aglycone Of Hesperidin) => D-glucuronate + Hesperetin  (cytosol)
   Genes: 1116064.3.1928_56.peg

101. Hesperetin 3 7-Diglucuronide beta-glucuronidase
   H2O + Hesperetin 3,7-Diglucuronide => D-glucuronate + Hesperetin 3-O-Glucuronide (Aglycone Of Hesperidin)  (cytosol)
   Genes: 1116064.3.1928_56.peg

102. Hesperetin 3-O-Glucuronide (Aglycone Of Hesperidin) beta-glucuronidase
   H2O + Hesperetin 3-O-Glucuronide (Aglycone Of Hesperidin) => D-glucuronate + Hesperetin  (cytosol)
   Genes: 1116064.3.1928_56.peg

103. Hesperetin 3-O-Glucuronide 7-Sulfate beta-glucuronidase
   H2O + Hesperetin 3-O-Glucuronide 7-Sulfate => D-glucuronate + H+ + Hesperetin 7-O-Sulfate  (cytosol)
   Genes: 1116064.3.1928_56.peg

104. Hesperetin 7-O-Glucuronide 3-Sulfate beta-glucuronidase
   H2O + Hesperetin 7-O-Glucuronide 3-Sulfate => D-glucuronate + H+ + Hesperetin 3-O-Sulfate  (cytosol)
   Genes: 1116064.3.1928_56.peg

105. ibuprofen acyl glucuronide beta-glucuronidase
   H2O + ibuprofen acyl glucuronide => D-glucuronate + H+ + ibuprofen-S  (cytosol)
   Genes: 1116064.3.1928_56.peg

106. Indomethacin Glucuronide beta-glucuronidase
   H2O + Indomethacin Glucuronide => D-glucuronate + H+ + Indomethacin  (cytosol)
   Genes: 1116064.3.1928_56.peg

107. Indanyl Glucuronide M1 beta-glucuronidase
   H2O + Indanyl Glucuronide M1 => D-glucuronate + H+ + Indinavir  (cytosol)
   Genes: 1116064.3.1928_56.peg

108. 5-aminosalicylic acid acetylation
   Acetyl-CoA + Isoniazid <=> N-Acetylisoniazid + CoA  (cytosol)
   Genes: 1116064.3.2379_48.peg

109. Isosorbide 5-Mononitrate 2-Beta-D-Glucuronide beta-glucuronidase
   H2O + Isosorbide 5-Mononitrate 2-Beta-D-Glucuronide => D-glucuronate + Isosorbide 5-Mononitrate  (cytosol)
   Genes: 1116064.3.1928_56.peg

110. Ketoprofen Glucuronide beta-glucuronidase
   H2O + Ketoprofen Glucuronide => D-glucuronate + H+ + Ketoprofen (2-(3-Benzoylphenyl)Propionic Acid)  (cytosol)
   Genes: 1116064.3.1928_56.peg

111. Losartan-N1-glucuronide beta-glucuronidase
   H2O + Losartan-N1-glucuronide => D-glucuronate + H+ + Losartan  (cytosol)
   Genes: 1116064.3.1928_56.peg

112. Losartan-M4 (glucuronide derivative) beta-glucuronidase
   H2O + Losartan-M4 (glucuronide derivative) => D-glucuronate + H+ + Losartan-E3174/ losartan-M6  (cytosol)
   Genes: 1116064.3.1928_56.peg

113. Losartan-N2-glucuronide / Losartan-M7 beta-glucuronidase
   H2O + Losartan-N2-glucuronide / Losartan-M7 => D-glucuronate + H+ + Losartan  (cytosol)
   Genes: 1116064.3.1928_56.peg

114. Midazolam-glucuronide beta-glucuronidase
   H2O + Midazolam-Glucuronide => D-glucuronate + H+ + Midazolam  (cytosol)
   Genes: 1116064.3.1928_56.peg

115. Midazolam Glucuronide beta-glucuronidase
   H2O + Midazolam Glucuronide => D-glucuronate + Midazolam  (cytosol)
   Genes: 1116064.3.1928_56.peg

116. Misonidazole Glucuronide beta-glucuronidase
   H2O + Misonidazole Glucuronide => D-glucuronate + Misonidazole  (cytosol)
   Genes: 1116064.3.1928_56.peg

117. Morphine 3-Glucuronide beta-glucuronidase
   H2O + Morphine 3-Glucuronide => D-glucuronate + H+ + Morphine  (cytosol)
   Genes: 1116064.3.1928_56.peg

118. Morphine 6-Glucuronide beta-glucuronidase
   H2O + Morphine 6-Glucuronide => D-glucuronate + H+ + Morphine  (cytosol)
   Genes: 1116064.3.1928_56.peg

119. Metronidazole Beta-D-Glucuronide beta-glucuronidase
   H2O + Metronidazole Beta-D-Glucuronide => D-glucuronate + Metronidazole  (cytosol)
   Genes: 1116064.3.1928_56.peg

120. Nisoldipine (M5) Glucuronide beta-glucuronidase
   H2O + Nisoldipine (M5) Glucuronide => D-glucuronate + H+ + Nisoldipine (M5)  (cytosol)
   Genes: 1116064.3.1928_56.peg

121. Norverapamil Glucuronide beta-glucuronidase
   H2O + H+ + Norverapamil Glucuronide => D-glucuronate + Norverapamil  (cytosol)
   Genes: 1116064.3.1928_56.peg

122. beta-glucuronidase reaction product export Norverapamil, periplasmatic
   Norverapamil [cytosol] => Norverapamil [periplasm]

123. Nitrazepam Microbiota nitroreduction, periplasmatic
   3 H+ [periplasm] + 3 NADPH [cytosol] + Nitrazepam, Benzalin, Neozepam [periplasm] <=> 7-Amino Nitrozepam [periplasm] + 2 H2O [periplasm] + 3 NADP+ [cytosol]

124. N-Hydroxylated Phenacetin Glucuronide beta-glucuronidase
   N-Hydroxylated Phenacetin Glucuronide + H2O => N-Hydroxylated Phenacetin + D-glucuronate  (cytosol)
   Genes: 1116064.3.1928_56.peg

125. O-Desmethylepigalantamine Glucuronide beta-glucuronidase
   H2O + O-Desmethylepigalantamine Glucuronide => D-glucuronate + O-Desmethylepigalantamine  (cytosol)
   Genes: 1116064.3.1928_56.peg

126. O-Desmethylgalantamine Glucuronide beta-glucuronidase
   H2O + O-Desmethylgalantamine Glucuronide => D-glucuronate + O-Desmethylgalantamine  (cytosol)
   Genes: 1116064.3.1928_56.peg

127. Etravarine Monohydroxylated Glucuronide (M7) beta-glucuronidase
   H2O + Etravarine Monohydroxylated Glucuronide (M7) => D-glucuronate + H+ + Etravarine Monohydroxylated (M1, M2, M3)  (cytosol)
   Genes: 1116064.3.1928_56.peg

128. Phenobarbital O-Glucuronide beta-glucuronidase
   H2O + Phenobarbital O-Glucuronide => D-glucuronate + P-Hydroxyphenobarbital  (cytosol)
   Genes: 1116064.3.1928_56.peg

129. 3-(3-Hydroxyphenyl)Propionate Glucuronide beta-glucuronidase
   H2O + 3-(3-Hydroxyphenyl)Propionate Glucuronide => D-glucuronate + p-hydroxyphenylpropionic acid  (cytosol)
   Genes: 1116064.3.1928_56.peg

130. Phenacetin Glucuronide beta-glucuronidase
   H2O + Phenacetin Glucuronide => N-Hydroxylated Phenacetin + D-glucuronate  (cytosol)
   Genes: 1116064.3.1928_56.peg

131. Probenecid Acyl Beta-D-Glucuronide beta-glucuronidase
   H2O + Probenecid Acyl Beta-D-Glucuronide => D-glucuronate + H+ + Probenecid  (cytosol)
   Genes: 1116064.3.1928_56.peg

132. Prontosil Glucuronide beta-glucuronidase
   H2O + Prontosil Glucuronide => D-glucuronate + Prontosil  (cytosol)
   Genes: 1116064.3.1928_56.peg

133. Propranolol Glucuronide beta-glucuronidase
   H2O + Propranolol Glucuronide => D-glucuronate + Propranolol  (cytosol)
   Genes: 1116064.3.1928_56.peg

134. Paroxetine Mii Glucuronide beta-glucuronidase
   H2O + Paroxetine Mii Glucuronide => D-glucuronate + H+ + Paroxetine Mii  (cytosol)
   Genes: 1116064.3.1928_56.peg

135. Paroxetine Mi Glucuronide beta-glucuronidase
   H2O + Paroxetine Mi Glucuronide => D-glucuronate + H+ + Paroxetine Mi  (cytosol)
   Genes: 1116064.3.1928_56.peg

136. pitavastatin-glucuronide beta-glucuronidase
   2 H2O + pitavastatin-glucuronide => 2 D-glucuronate + 2 H+ + pitavastatin  (cytosol)
   Genes: 1116064.3.1928_56.peg

137. pravastatin glucuronide beta-glucuronidase
   H2O + pravastatin glucuronide => D-glucuronate + pravastatin  (cytosol)
   Genes: 1116064.3.1928_56.peg

138. Lactam N-Glucuronide Of R406 beta-glucuronidase
   H2O + Lactam N-Glucuronide Of R406 => D-glucuronate + H+ + R406  (cytosol)
   Genes: 1116064.3.1928_56.peg

139. Glucuronide R529 beta-glucuronidase
   H2O + Glucuronide R529 => D-glucuronate + H+ + R529  (cytosol)
   Genes: 1116064.3.1928_56.peg

140. Regorafenib-glucuronide beta-glucuronidase
   H2O + regorafenib-N-ß-glucuronide => D-glucuronate + H+ + Regorafenib  (cytosol)
   Genes: 1116064.3.1928_56.peg

141. Repaglinide Acyl-Beta-D-Glucuronide beta-glucuronidase
   H2O + Repaglinide Acyl-Beta-D-Glucuronide => D-glucuronate + H+ + Repaglinide  (cytosol)
   Genes: 1116064.3.1928_56.peg

142. SKF 104557 Carbamyl Glucuronide beta-glucuronidase
   H2O + SKF 104557 Carbamyl Glucuronide => CO2 + D-glucuronate + H+ + SKF 104557 (N-Despropyl Ropinirole)  (cytosol)
   Genes: 1116064.3.1928_56.peg

143. SKF 96990 Glucuronide beta-glucuronidase
   H2O + SKF 96990 Glucuronide => D-glucuronate + SKF 96990  (cytosol)
   Genes: 1116064.3.1928_56.peg

144. SKF 89124 Glucuronide beta-glucuronidase
   H2O + SKF 89124 Glucuronide => D-glucuronate + Hydroxy Ropinirole  (cytosol)
   Genes: 1116064.3.1928_56.peg

145. rosuvastatin-glucuronide beta-glucuronidase
   2 H2O + rosuvastatin-glucuronide => 2 D-glucuronate + 2 H+ + rosuvastatin  (cytosol)
   Genes: 1116064.3.1928_56.peg

146. R-6-Hydroxywarfarin Glucuronate beta-glucuronidase
   R-6-Hydroxywarfarin Glucuronate + H2O => R-6-Hydroxywarfarin + D-glucuronate + 2 H+  (cytosol)
   Genes: 1116064.3.1928_56.peg

147. R-7-Hydroxy Warfarin Glucuronate beta-glucuronidase
   R-7-Hydroxy Warfarin Glucuronate + H2O => R-7-Hydroxywarfarin + D-glucuronate + 2 H+  (cytosol)
   Genes: 1116064.3.1928_56.peg

148. R-8-Hydroxywarfarin Glucuronate beta-glucuronidase
   R-8-Hydroxywarfarin Glucuronate + H2O => R-8-Hydroxywarfarin + D-glucuronate + 2 H+  (cytosol)
   Genes: 1116064.3.1928_56.peg

149. SCH 488128 beta-glucuronidase
   H2O + SCH 488128 => Ezetimibe + D-glucuronate  (cytosol)
   Genes: 1116064.3.1928_56.peg

150. SCH 57871 Glucuronide beta-glucuronidase
   H2O + SCH 57871 Glucuronide => D-glucuronate + SCH 57871  (cytosol)
   Genes: 1116064.3.1928_56.peg

151. Selenate reductase (2-demethylmenaquinone), periplasmatic
   2-Demethylmenaquinol 8 [cytosol] + selenate [periplasm] => 2-Demethylmenaquinone 8 [cytosol] + H2O [periplasm] + selenite [periplasm]

152. Selenate reductase (Menaquinol), periplasmatic
   Menaquinol 8 [cytosol] + selenate [periplasm] => H2O [periplasm] + Menaquinone 8 [cytosol] + selenite [periplasm]

153. Nw 1689 Acyl Glucuronide beta-glucuronidase
   H2O + Nw 1689 Acyl Glucuronide => D-glucuronate + H+ + Nw 1689 (N-Dealkylated Safinamide)  (cytosol)
   Genes: 1116064.3.1928_56.peg

154. Sulfathiazole Glucuronide beta-glucuronidase
   H2O + Sulfathiazole Glucuronide => D-glucuronate + Sulfathiazole  (cytosol)
   Genes: 1116064.3.1928_56.peg

155. simvastatin-acyl-glucuronide beta-glucuronidase
   H2O + simvastatin-acyl-glucuronide => D-glucuronate + H+ + simvastatin dihydroxy acid form  (cytosol)
   Genes: 1116064.3.1928_56.peg

156. 2-Sulfamoylacetylphenol Glucuronide beta-glucuronidase
   H2O + 2-Sulfamoylacetylphenol Glucuronide => D-glucuronate + H+ + 2-Sulfamoylacetylphenol  (cytosol)
   Genes: 1116064.3.1928_56.peg

157. SN38 glucuronide beta-glucuronidase
   H2O + SN38 glucuronide => D-glucuronate + H+ + SN-38  (cytosol)
   Genes: 1116064.3.1928_56.peg

158. Sulfinpyrazone Glucuronide beta-glucuronidase
   H2O + Sulfinpyrazone Glucuronide => D-glucuronate + Sulfinpyrazone  (cytosol)
   Genes: 1116064.3.1928_56.peg

159. Sulfinpyrazone Sulfone Glucuronide beta-glucuronidase
   H2O + Sulfinpyrazone Sulfone Glucuronide => D-glucuronate + Sulfinpyrazone Sulfone  (cytosol)
   Genes: 1116064.3.1928_56.peg

160. Sitagliptin M3 (Ether Glucuronide Conjugate Of A Hydroxylated Derivative) beta-glucuronidase
   H2O + Sitagliptin M3 (Ether Glucuronide Conjugate Of A Hydroxylated Derivative) => D-glucuronate + Sitagliptin  (cytosol)
   Genes: 1116064.3.1928_56.peg

161. Sitagliptin M4 (N-Carbomyl Glucuronide Conjugate) beta-glucuronidase
   H2O + H+ + Sitagliptin M4 (N-Carbomyl Glucuronide Conjugate) => CO2 + D-glucuronate + Sitagliptin  (cytosol)
   Genes: 1116064.3.1928_56.peg

162. S-4-Hydroxywarfarin Glucuronate beta-glucuronidase
   S-4-Hydroxywarfarin Glucuronate + H2O => S-4-Hydroxywarfarin + D-glucuronate + 2 H+  (cytosol)
   Genes: 1116064.3.1928_56.peg

163. S-6-Hydroxywarfarin Glucuronate beta-glucuronidase
   S-6-Hydroxywarfarin Glucuronate + H2O => S-6-Hydroxywarfarin + D-glucuronate + 2 H+  (cytosol)
   Genes: 1116064.3.1928_56.peg

164. N-(2-Methyl-3-Chlorophenyl)-Anthranilic Acid beta-glucuronidase
   H2O + N-(2-Methyl-3-Chlorophenyl)-Anthranilic Acid => D-glucuronate + H+ + Tolfenamic Acid  (cytosol)
   Genes: 1116064.3.1928_56.peg

165. Troglitazone Glucuronide beta-glucuronidase
   H2O + Troglitazone Glucuronide => D-glucuronate + Troglitazone  (cytosol)
   Genes: 1116064.3.1928_56.peg

166. NAD(P) transhydrogenase, periplasmatic, EC 1.6.1.1
   2 H+ [periplasm] + NADH [cytosol] + NADP+ [cytosol] => 2 H+ [cytosol] + NAD+ [cytosol] + NADPH [cytosol]

167. N-(2-Hydroxymethyl-3-Chlorophenyl)-Anthranilic Acid beta-glucuronidase
   H2O + N-(2-Hydroxymethyl-3-Chlorophenyl)-Anthranilic Acid => D-glucuronate + H+ + Tolfenamic Acid 2  (cytosol)
   Genes: 1116064.3.1928_56.peg

168. N-(2-Hydroxymethyl-3-Chloro-4-Hydroxyphenyl)-Anthranilic Acid beta-glucuronidase
   H2O + N-(2-Hydroxymethyl-3-Chloro-4-Hydroxyphenyl)-Anthranilic Acid => D-glucuronate + H+ + Tolfenamic Acid 2A  (cytosol)
   Genes: 1116064.3.1928_56.peg

169. N-(2-Formyl-3-Chlorophenyl) Anthranilic Acid beta-glucuronidase
   H2O + N-(2-Formyl-3-Chlorophenyl) Anthranilic Acid => D-glucuronate + H+ + Tolfenamic Acid 3  (cytosol)
   Genes: 1116064.3.1928_56.peg

170. Tolfenamic Acid M4A beta-glucuronidase
   H2O + Tolfenamic Acid M4A => D-glucuronate + H+ + Tolfenamic Acid 1A  (cytosol)
   Genes: 1116064.3.1928_56.peg

171. N-(2-Methyl-3- Chloro-4-Hydroxyphenyl)-Anthranilic Acid beta-glucuronidase
   H2O + N-(2-Methyl-3- Chloro-4-Hydroxyphenyl)-Anthranilic Acid => D-glucuronate + H+ + Tolfenamic Acid 1A  (cytosol)
   Genes: 1116064.3.1928_56.peg

172. Tolfenamic Acid M5A beta-glucuronidase
   H2O + Tolfenamic Acid M5A => D-glucuronate + Tolfenamic Acid 1B  (cytosol)
   Genes: 1116064.3.1928_56.peg

173. Tolfenamic Acid M5B beta-glucuronidase
   H2O + Tolfenamic Acid M5B => D-glucuronate + N-(2-Methyl-3-Chloro-5-Hydroxyphenyl)-Anthranilic Acid  (cytosol)
   Genes: 1116064.3.1928_56.peg

174. N-(2-Methyl-3-Chloro-5-Hydroxyphenyl)-Anthranilic Acid beta-glucuronidase
   H2O + N-(2-Methyl-3-Chloro-5-Hydroxyphenyl)-Anthranilic Acid => D-glucuronate + H+ + Tolfenamic Acid 1B  (cytosol)
   Genes: 1116064.3.1928_56.peg

175. N-(2-Carboxy-3-Chlorophenyl)-Anthranilic Acid beta-glucuronidase
   H2O + N-(2-Carboxy-3-Chlorophenyl)-Anthranilic Acid => D-glucuronate + H+ + Tolfenamic Acid 4  (cytosol)
   Genes: 1116064.3.1928_56.peg

176. N-(2-Methyl-3-Chloro-4-Metoxyphenyl)-Anthranilic Acid beta-glucuronidase
   H2O + N-(2-Methyl-3-Chloro-4-Metoxyphenyl)-Anthranilic Acid => D-glucuronate + H+ + Tolfenamic Acid 1X  (cytosol)
   Genes: 1116064.3.1928_56.peg

177. Telmisartan Glucuronide beta-glucuronidase
   H2O + Telmisartan Glucuronide => D-glucuronate + H+ + Telmisartan  (cytosol)
   Genes: 1116064.3.1928_56.peg

178. Tolcapone N-Acetyl Amino Glucuronide beta-glucuronidase
   H2O + Tolcapone N-Acetyl Amino Glucuronide => D-glucuronate + Tolcapone N-Acetyl Amino Metabolite  (cytosol)
   Genes: 1116064.3.1928_56.peg

179. Tolcapone Amine Glucuronide beta-glucuronidase
   H2O + Tolcapone Amine Glucuronide => D-glucuronate + Tolcapone Amine Derivative  (cytosol)
   Genes: 1116064.3.1928_56.peg

180. Tolcapone 3-Beta-D-Glucuronide beta-glucuronidase
   H2O + Tolcapone 3-Beta-D-Glucuronide => D-glucuronate + Tolcapone  (cytosol)
   Genes: 1116064.3.1928_56.peg

181. Tempol 1-O-Glucuronide And 4-O-Glucoside beta-glucuronidase
   H2O + Tempol 1-O-Glucuronide And 4-O-Glucoside => D-glucuronate + H+ + Tempol 4-O-Glucoside  (cytosol)
   Genes: 1116064.3.1928_56.peg

182. Tempol 4-O-Glucuronide beta-glucuronidase
   H2O + Tempol 4-O-Glucuronide => D-glucuronate + H+ + Tempol Hydroxylamine  (cytosol)
   Genes: 1116064.3.1928_56.peg

183. thiomethyl-sulphoxide-acetaminophen-glucuronide beta-glucuronidase
   H2O + thiomethyl-sulphoxide-acetaminophen-glucuronide => D-glucuronate + thiomethyl-sulphoxide-conjugate-acetaminophen  (cytosol)
   Genes: 1116064.3.1928_56.peg

184. Eltrombopag M3 (Glucuronide Conjugate) beta-glucuronidase
   2 S-Adenosyl-L-homocysteine + Eltrombopag M3 (Glucuronide Conjugate) + 4 H+ + 2 NADH => 2 S-Adenosyl-L-methionine + D-glucuronate + 2 NAD+ + Sb-611855 (Intermediate Of M3)  (cytosol)
   Genes: 1116064.3.1928_56.peg

185. glucuronide-conjugate of 3-methoxy-acetaminophen beta-glucuronidase
   S-Adenosyl-L-methionine + glucuronide-conjugate of 3-methoxy-acetaminophen + H2O => 3-methoxy-acetaminophen + S-Adenosyl-L-homocysteine + D-glucuronate + H+  (cytosol)
   Genes: 1116064.3.1928_56.peg

Genes: 1116064.3.1928_56.peg, 1116064.3.1122_36.peg, 1116064.3.2379_48.peg, 1116064.3.574.peg

Subsystem: Drug metabolism